A KEGG organism pathway
Organism: Xylella fastidiosa Temecula1 (Prokaryotes > Bacteria > other Gammaproteobacteria > Xylella)
The steps and any description are KEGG's general ones. This genome's genes are matched to them by orthology.

Genes
mfd (PD_0033): transcription-repair coupling factor [K03723; EC 5.6.2.4]
uvrA (PD_1444): excinuclease ABC subunit A [K03701]
uvrB (PD_1734): excinuclease ABC subunit B [K03702]
uvrC (PD_1325): excinuclease ABC subunit C [K03703]
uvrD (PD_0037): DNA helicase II [K03657; EC 5.6.2.4]
polA (PD_0396): DNA polymerase I [K02335; EC 2.7.7.7]
ligA (PD_1940): DNA ligase [K01972; EC 6.5.1.2]

The pathway described above: Nucleotide excision repair - Xylella fastidiosa Temecula1
KEGG pathway xft03420
Class: Genetic Information Processing > Replication and repair
